One subsystem of KBase model GCF_000007125.1, a genome-scale metabolic model of Brucella melitensis bv. 1 str. 16M: 4 reactions and 7 genes.
The model file names no subsystems; reactions are grouped by the subsystem or pathway that their identifiers have in BiGG, VMH, KEGG or MetaCyc, so a group may be only a fragment of its pathway.

1. D-Galactonate hydro-lyase, EC 4.2.1.6
   D-Galactonate -> H2O + 2-Dehydro-3-deoxy-D-galactonate  (cytosol)
   Genes: BME_RS11930

2. ATP:2-dehydro-3-deoxy-galactonokinase, EC 2.7.1.178, 2.7.1.58
   ATP + 2-Dehydro-3-deoxy-D-galactonate <-> ADP + H+ + 2-Dehydro-3-deoxy-D-galactonate 6-phosphate  (cytosol)
   Genes: BME_RS11935

3. 2-dehydro-3-deoxy-D-galactonate-6-phosphate D-glyceraldehyde-3-phosphate-lyase (pyruvate-forming), EC 4.1.2.21, 4.1.2.55
   2-Dehydro-3-deoxy-D-galactonate 6-phosphate <-> Pyruvate + Glyceraldehyde3-phosphate  (cytosol)
   Genes: BME_RS11940

4. UDPglucose 4-epimerase, EC 5.1.3.2
   UDP-glucose <-> UDP-galactose  (cytosol)
   Genes: BME_RS14260 and galE [BME_RS04580] and BME_RS06230 and BME_RS12340 and galE [BME_RS13770]

Subsystem: Galactose metabolism